Sesquiterpenoid and triterpenoid biosynthesis in Halanaerobium praevalens (strain ATCC 33744 / DSM 2228 / GSL)
Subsystem of Path2Models BMID000000142383, a genome-scale metabolic model of Halanaerobium praevalens (strain ATCC 33744 / DSM 2228 / GSL). It holds 2 reactions and 1 gene.
The model assigns no subsystems; reactions are grouped by the KEGG pathway of their KEGG reaction, so a group may be only a fragment of its pathway. Arrows are two-way because the pipeline did not curate directions.

1. farnesyl-diphosphate:farnesyl-diphosphate farnesyltransferase (MNXR59177_i), EC 2.5.1.-, 2.5.1.103, 2.5.1.21, 2.5.1.96
   2 Farnesyl diphosphate ⇌ diphosphate(3-) + presqualene diphosphate  (intracellular)
   Genes: Hprae_0589

2. presqualene-diphosphate diphosphate-lyase (reducing, squalene-forming) (MNXR8602_i), EC 1.3.1.-, 1.3.1.96, 2.5.1.21
   H(+) + presqualene diphosphate + NADPH ⇌ diphosphate(3-) + squalene + NADP(+)  (intracellular)
   Genes: Hprae_0589